SRR9275386.asm1 (Gibbons-Lab/2021_microbiome_course_data): Murein Recycling
Organism: an organism or community that the file does not name
29 reactions and 14 genes.
The model file names no subsystems; reactions are grouped by the subsystem or pathway that their identifiers have in BiGG, VMH, KEGG or MetaCyc, so a group may be only a fragment of its pathway.

1. D-alanine-D-alanine dipeptidase (ALAALAD), EC 3.4.13.22
   D-Alanyl-D-alanine + H2O => 2 D-Alanine  (cytosol)
   Genes: k141_116_4
   Rhea 20661, 20662; KEGG R07651; MetaNetX MNXR95675

2. L-alanyl-gamma-L-glutamate peptidase (LALGP), EC 3.4.13.18
   L-alanine-L-glutamate + H2O => L-Alanine + L-Glutamate  (cytosol)
   Genes: k141_141_56 or k141_187_76
   Rhea 29335, 29336; MetaNetX MNXR101011

3. Murein D,D-endopeptidase (murein5px4p) (periplasm) (MDDEP3pp)
   H2O + Two disacharide linked murein units, pentapeptide crosslinked tetrapeptide (A2pm->D-ala) (middle of chain) => Two linked disacharide pentapeptide and tetrapeptide murein units (uncrosslinked, middle of chain)  (periplasm)
   Genes: k141_183_32 or k141_187_59
   MetaNetX MNXR101436

4. Murein D,D-endopeptidase (murein4px4px4p) (periplasm) (MDDEP4pp)
   H2O + Three disacharide linked murein units (tetrapeptide crosslinked tetrapeptide (A2pm->D-ala) & tetrapeptide corsslinked tetrapeptide (A2pm->D-ala)) (middle of chain) => Three disacharide linked murein units (tetrapeptide crosslinked tetrapeptide (A2pm->D-ala), one uncrosslinked tetrapaptide) (middle of chain)  (periplasm)
   Genes: k141_183_32 or k141_187_59
   MetaNetX MNXR143211

5. Murein lytic transglycosylase (murein4px4p4p) (periplasm) (MLTGY4pp)
   Three disacharide linked murein units (tetrapeptide crosslinked tetrapeptide (A2pm->D-ala), one uncrosslinked tetrapaptide) (middle of chain) => N-Acetyl-D-glucosamine(anhydrous)N-Acetylmuramyl-tetrapeptide + Two disacharide linked murein units, tetrapeptide corsslinked tetrapeptide (A2pm->D-ala) (middle of chain)  (periplasm)
   Genes: k141_141_71 or k141_187_62 or k141_218_13 or k141_245_43
   MetaNetX MNXR143248

6. N-Acetyl-D-glucosamine(anhydrous)N-Acetylmuramyl-tetrapeptide amidase (periplasm) (AGM4PApp)
   N-Acetyl-D-glucosamine(anhydrous)N-Acetylmuramyl-tetrapeptide + H2O => L-alanine-D-glutamate-meso-2,6-diaminoheptanedioate-D-alanine + N-Acetyl-D-glucosamine(anhydrous)N-Acetylmuramic acid  (periplasm)
   Genes: k141_162_47
   MetaNetX MNXR95546

7. Tetrapeptide L,D-carboxypeptidase (periplasm) (4PCPpp)
   L-alanine-D-glutamate-meso-2,6-diaminoheptanedioate-D-alanine + H2O => L-alanine-D-glutamate-meso-2,6-diaminoheptanedioate + D-Alanine  (periplasm)
   Genes: k141_183_32
   MetaNetX MNXR95049

8. GlcNAc-anhMurNAc transport in via proton symport (periplasm) (AGMt2pp)
   N-Acetyl-D-glucosamine(anhydrous)N-Acetylmuramic acid [periplasm] + H+ [periplasm] => N-Acetyl-D-glucosamine(anhydrous)N-Acetylmuramic acid [cytosol] + H+ [cytosol]
   Genes: k141_176_15
   MetaNetX MNXR95555

9. N-Acetyl-D-glucosamine(anhydrous)N-Acetylmuramyl beta -1,4-N-acetylglucosaminidase (AGMH)
   N-Acetyl-D-glucosamine(anhydrous)N-Acetylmuramic acid + H2O => N-Acetyl-D-glucosamine + 1,6-anhydrous-N-Acetylmuramate  (cytosol)
   MetaNetX MNXR95550

10. N-acetylglucosamine kinase (ACGAMK), EC 2.7.1.59
   N-Acetyl-D-glucosamine + ATP => N-Acetyl-D-glucosamine 6-phosphate + ADP + H+  (cytosol)
   Rhea 17417, 17418; KEGG R01201; MetaNetX MNXR95249

11. 1,6-anhydrous-N-Acetylmuramate kinase (ANHMK)
   1,6-anhydrous-N-Acetylmuramate + ATP + H2O => N-acetylmuramate 6-phosphate + ADP + H+  (cytosol)
   MetaNetX MNXR95840

12. N-Acetyl-D-glucosamine(anhydrous)N-Acetylmuramyl-tetrapeptide L,D-carboxypeptidase (periplasmic) (AGM4PCPpp)
   N-Acetyl-D-glucosamine(anhydrous)N-Acetylmuramyl-tetrapeptide + H2O => D-Alanine + N-Acetyl-D-glucosamine(anhydrous)N-Acetylmuramyl-tripeptide  (periplasm)
   Genes: k141_183_32
   MetaNetX MNXR95547

13. N-Acetyl-D-glucosamine(anhydrous)N-Acetylmuramyl-tripeptide amidase (periplasm) (AGM3PApp)
   N-Acetyl-D-glucosamine(anhydrous)N-Acetylmuramyl-tripeptide + H2O => L-alanine-D-glutamate-meso-2,6-diaminoheptanedioate + N-Acetyl-D-glucosamine(anhydrous)N-Acetylmuramic acid  (periplasm)
   Genes: k141_162_47
   MetaNetX MNXR95543

14. GlcNAc-anhMurNAc tripeptide transport in via proton symport (periplasm) (AGM3Pt2pp)
   N-Acetyl-D-glucosamine(anhydrous)N-Acetylmuramyl-tripeptide [periplasm] + H+ [periplasm] => N-Acetyl-D-glucosamine(anhydrous)N-Acetylmuramyl-tripeptide [cytosol] + H+ [cytosol]
   Genes: k141_176_15
   MetaNetX MNXR95545

15. N-Acetyl-D-glucosamine(anhydrous)N-Acetylmuramyl-tripeptide amidase (AGM3PA)
   N-Acetyl-D-glucosamine(anhydrous)N-Acetylmuramyl-tripeptide + H2O => L-alanine-D-glutamate-meso-2,6-diaminoheptanedioate + N-Acetyl-D-glucosamine(anhydrous)N-Acetylmuramic acid  (cytosol)
   Genes: k141_162_47
   MetaNetX MNXR95543

16. UDP-N-acetylmuramate:L-alanyl-gamma-D-glutamyl-meso-diaminopimelate ligase (UM3PL)
   L-alanine-D-glutamate-meso-2,6-diaminoheptanedioate + ATP + UDP-N-acetylmuramate => ADP + H+ + Phosphate + UDP-N-acetylmuramoyl-L-alanyl-D-gamma-glutamyl-meso-2,6-diaminopimelate  (cytosol)
   Genes: k141_88_5
   MetaNetX MNXR143440

17. N-Acetyl-D-glucosamine(anhydrous)N-Acetylmuramyl-tripeptide beta -1,4-N-acetylglucosaminidase (AGM3PH)
   N-Acetyl-D-glucosamine(anhydrous)N-Acetylmuramyl-tripeptide + H2O => N-Acetyl-D-glucosamine + 1,6-anhydrous-N-Acetylmuramyl-tripeptide  (cytosol)
   MetaNetX MNXR95544

18. Anhydrous-N-Acetylmuramyl-tripeptide amidase (AM3PA)
   1,6-anhydrous-N-Acetylmuramyl-tripeptide + H2O => L-alanine-D-glutamate-meso-2,6-diaminoheptanedioate + 1,6-anhydrous-N-Acetylmuramate  (cytosol)
   Genes: k141_162_47
   MetaNetX MNXR95792

19. GlcNAc-anhMurNAc tetrapeptide transport in via proton symport (periplasm) (AGM4Pt2pp)
   N-Acetyl-D-glucosamine(anhydrous)N-Acetylmuramyl-tetrapeptide [periplasm] + H+ [periplasm] => N-Acetyl-D-glucosamine(anhydrous)N-Acetylmuramyl-tetrapeptide [cytosol] + H+ [cytosol]
   Genes: k141_176_15
   MetaNetX MNXR95549

20. N-Acetyl-D-glucosamine(anhydrous)N-Acetylmuramyl-tetrapeptide amidase (AGM4PA)
   N-Acetyl-D-glucosamine(anhydrous)N-Acetylmuramyl-tetrapeptide + H2O => L-alanine-D-glutamate-meso-2,6-diaminoheptanedioate-D-alanine + N-Acetyl-D-glucosamine(anhydrous)N-Acetylmuramic acid  (cytosol)
   Genes: k141_162_47
   MetaNetX MNXR95546

21. UDP-N-acetylmuramate:L-alanyl-gamma-D-glutamyl-meso-diaminopimelate-D-alanine ligase (UM4PL)
   L-alanine-D-glutamate-meso-2,6-diaminoheptanedioate-D-alanine + ATP + UDP-N-acetylmuramate => ADP + H+ + Phosphate + UDP-N-acetylmuramoyl-L-alanyl-D-gamma-glutamyl-meso-2,6-diaminopimelate-D-alanine  (cytosol)
   Genes: k141_88_5
   MetaNetX MNXR143441

22. UDP-N-acetylmuramoyl-L-alanyl-D-gamma-glutamyl-meso-2,6-diaminopimelate-D-alanine L,D-carboxypeptidase (UM4PCP)
   H2O + UDP-N-acetylmuramoyl-L-alanyl-D-gamma-glutamyl-meso-2,6-diaminopimelate-D-alanine => D-Alanine + UDP-N-acetylmuramoyl-L-alanyl-D-gamma-glutamyl-meso-2,6-diaminopimelate  (cytosol)
   MetaNetX MNXR105116

23. N-Acetyl-D-glucosamine(anhydrous)N-Acetylmuramyl-tetrapeptide beta -1,4-N-acetylglucosaminidase (AGM4PH)
   N-Acetyl-D-glucosamine(anhydrous)N-Acetylmuramyl-tetrapeptide + H2O => N-Acetyl-D-glucosamine + 1,6-anhydrous-N-Acetylmuramyl-tetrapeptide  (cytosol)
   MetaNetX MNXR95548

24. Anhydrous-N-Acetylmuramyl-tetrapeptide amidase (AM4PA)
   1,6-anhydrous-N-Acetylmuramyl-tetrapeptide + H2O => L-alanine-D-glutamate-meso-2,6-diaminoheptanedioate-D-alanine + 1,6-anhydrous-N-Acetylmuramate  (cytosol)
   Genes: k141_162_47
   MetaNetX MNXR95793

25. Murein D,D-endopeptidase (murein4px4p) (periplasm) (MDDEP1pp)
   H2O + Two disacharide linked murein units, tetrapeptide corsslinked tetrapeptide (A2pm->D-ala) (middle of chain) => Two linked disacharide tetrapeptide murein units (uncrosslinked, middle of chain)  (periplasm)
   Genes: k141_183_32 or k141_187_59
   MetaNetX MNXR143210

26. Murein lytic transglycosylase (murein4p4p) (periplasm) (MLTGY1pp)
   Two linked disacharide tetrapeptide murein units (uncrosslinked, middle of chain) => 2 N-Acetyl-D-glucosamine(anhydrous)N-Acetylmuramyl-tetrapeptide  (periplasm)
   Genes: k141_141_71 or k141_187_62 or k141_218_13 or k141_245_43
   MetaNetX MNXR143245

27. Murein L,D-endopeptidase (murein5px3p) (periplasm) (MLDEP2pp)
   H2O + Two disacharide linked murein units, pentapeptide corsslinked tripeptide (A2pm->A2pm) (middle of chain) => Two linked disacharide pentapeptide and tripeptide murein units (uncrosslinked, middle of chain)  (periplasm)
   Genes: k141_16_4 or k141_187_59 or k141_208_19
   MetaNetX MNXR143243

28. Murein lytic transglycosylase (murein4p3p) (periplasm) (MLTGY2pp)
   Two linked disacharide tetrapeptide and tripeptide murein units (uncrosslinked, middle of chain) => N-Acetyl-D-glucosamine(anhydrous)N-Acetylmuramyl-tripeptide + N-Acetyl-D-glucosamine(anhydrous)N-Acetylmuramyl-tetrapeptide  (periplasm)
   Genes: k141_141_71 or k141_187_62 or k141_218_13 or k141_245_43
   MetaNetX MNXR143246

29. Murein lytic transglycosylase (murein3p3p) (periplasm) (MLTGY3pp)
   Two linked disacharide tripeptide murein units (uncrosslinked, middle of chain) => 2 N-Acetyl-D-glucosamine(anhydrous)N-Acetylmuramyl-tripeptide  (periplasm)
   Genes: k141_141_71 or k141_187_62 or k141_218_13 or k141_245_43
   MetaNetX MNXR143247

Genes: k141_183_32, k141_162_47, k141_176_15, k141_116_4, k141_141_56, k141_187_76, k141_187_59, k141_16_4, k141_208_19, k141_141_71, k141_187_62, k141_218_13, k141_245_43, k141_88_5